anandamide biosynthesis II in Isoalcanivorax pacificus
Subsystem of Alcanivorax-pacificus (paromita98/RECONSTRUCTION-OF-GENOME-SCALE-METABOLIC-MODEL), a genome-scale metabolic model of Isoalcanivorax pacificus. It holds 82 reactions and 2 genes.

- H2O + Sphinganine 1-phosphate => Phosphate + Sphinganine in the cytosol. 3-sn-phosphatidate phosphohydrolase (EC 3.1.3.4), no gene assigned.
- H2O + Sphingosine 1-phosphate => Phosphate + H+ + Sphingoid in the cytosol. 3-sn-phosphatidate phosphohydrolase (EC 3.1.3.4), no gene assigned.
- H2O + Ceramide phosphate => Phosphate + H+ + Ceramide in the cytosol. 3-sn-phosphatidate phosphohydrolase (EC 3.1.3.4), no gene assigned.
- H2O + Plasmenylcholine <=> H+ + 1-Alkenylglycerophosphocholine + Alkanate in the cytosol. Plasmenylcholine 2-acylhydrolase (EC 3.1.1.4), no gene assigned.
- H2O + Plasmenylcholine <=> H+ + Carboxylic acid + 1-Alkenylglycerophosphocholine in the cytosol. Plasmenylcholine 2-acylhydrolase (EC 3.1.1.4), no gene assigned.
- H2O + Lecithin <=> H+ + Carboxylic acid + 2-Lysolecithin in the cytosol. Phosphatidylcholine 2-acylhydrolase (EC 3.1.1.4), no gene assigned.
- H2O + Plasmenylethanolamine <=> H+ + Carboxylic acid + 1-Alkenylglycerophosphoethanolamine in the cytosol. Plasmenylethanolamine 2-acylhydrolase (EC 3.1.1.4), no gene assigned.
- H2O + 1-Radyl-2-acyl-sn-glycero-3-phosphocholine <=> H+ + Carboxylic acid + 1-Alkyl-sn-glycero-3-phosphocholine in the cytosol. Plasmanylcholine 2-acylhydrolase (EC 3.1.1.4), no gene assigned.
- H2O + 2-Acyl-1-alkyl-sn-glycero-3-phosphate => Phosphate + H+ + 1-Alkyl-2-acylglycerol in the cytosol. 1-Alkyl-2-acyl-sn-glycero-3-phosphate phosphohydrolase (EC 3.1.3.4), no gene assigned.
- CDPcholine + 1-Alkyl-2-acylglycerol <=> H+ + CMP + 1-Radyl-2-acyl-sn-glycero-3-phosphocholine in the cytosol. rxn07266 (EC 2.7.8.2, 2.7.8.16), no gene assigned.
- CDPcholine + 1-Alkyl-2-acetyl-sn-glycerol <=> H+ + CMP + 2-Acetyl-1-alkyl-sn-glycero-3-phosphocholine in the cytosol. CDP-choline:1-alkyl-2-acetylglycerol cholinephosphotransferase (EC 2.7.8.2, 2.7.8.16), no gene assigned.
- H2O + phosphatidylethanolamine didodecanoyl => H+ + ddca + 1-Acyl-sn-glycero-3-phosphoethanolamine dodecanoyl in the cytosol. Phospholipase A2 (phosphatidylethanolamine, n-C12:0) (periplasm) (EC 3.1.1.4), no gene assigned.
- H2O + phosphatidylethanolamine ditetradecanoyl => H+ + Myristic acid + 1-Acyl-sn-glycero-3-phosphoethanolamine tetradecanoyl in the cytosol. Phospholipase A2 (phosphatidylethanolamine, n-C14:0) (periplasm) (EC 3.1.1.4), no gene assigned.
- H2O + phosphatidylethanolamine ditetradec-7-enoyl => H+ + tetradecenoate + 1-Acyl-sn-glycero-3-phosphoethanolamine tetradec-7-enoyl in the cytosol. Phospholipase A2 (phosphatidylethanolamine, n-C14:1) (periplasm) (EC 3.1.1.4), no gene assigned.
- H2O + phosphatidylethanolamine dihexadecanoyl => H+ + Palmitate + 1-Acyl-sn-glycero-3-phosphoethanolamine hexadecanoyl in the cytosol. Phospholipase A2 (phosphatidylethanolamine, n-C16:0) (periplasm) (EC 3.1.1.4), no gene assigned.
- H2O + phosphatidylethanolamine dihexadec-9enoyl => H+ + hexadecenoate + 1-Acyl-sn-glycero-3-phosphoethanolamine hexadec-9-enoyl in the cytosol. Phospholipase A2 (phosphatidylethanolamine, n-C16:1) (periplasm) (EC 3.1.1.4), no gene assigned.
- H2O + phosphatidylethanolamine dioctadec-11-enoyl => H+ + octadecenoate + L-2-Lysophosphatidylethanolamine in the cytosol. Phospholipase A2 (phosphatidylethanolamine, n-C18:1) (periplasm) (EC 3.1.1.4), no gene assigned.
- H2O + Phosphatidylglycerol didodecanoyl => H+ + ddca + 1-Acyl-sn-glycero-3-phosphoglycerol dodecanoyl in the cytosol. Phospholipase A2 (phosphatidylglycerol, n-C12:0) (periplasm) (EC 3.1.1.4), no gene assigned.
- H2O + Phosphatidylglycerol ditetradecanoyl => H+ + Myristic acid + 1-Acyl-sn-glycero-3-phosphoglycerol tetradecanoyl in the cytosol. Phospholipase A2 (phosphatidylglycerol, n-C14:0) (periplasm) (EC 3.1.1.4), no gene assigned.
- H2O + Phosphatidylglycerol ditetradec-7-enoyl => H+ + tetradecenoate + 1-Acyl-sn-glycero-3-phosphoglycerol tetradec-7-enoyl in the cytosol. Phospholipase A2 (phosphatidylglycerol, n-C14:1) (periplasm) (EC 3.1.1.4), no gene assigned.
- H2O + Phosphatidylglycerol dihexadecanoyl => H+ + Palmitate + 1-Acyl-sn-glycero-3-phosphoglycerol hexadecanoyl in the cytosol. Phospholipase A2 (phosphatidylglycerol, n-C16:0) (periplasm) (EC 3.1.1.4), no gene assigned.
- H2O + Phosphatidylglycerol dihexadec-9-enoyl => H+ + hexadecenoate + 1-Acyl-sn-glycero-3-phosphoglycerol hexadec-9-enoyl in the cytosol. Phospholipase A2 (phosphatidylglycerol, n-C16:1) (periplasm) (EC 3.1.1.4), no gene assigned.
- H2O + Phosphatidylglycerol dioctadecanoyl => H+ + ocdca + 1-Acyl-sn-glycero-3-phosphoglycerol octadecanoyl in the cytosol. Phospholipase A2 (phosphatidylglycerol, n-C18:0) (periplasm) (EC 3.1.1.4), no gene assigned.
- H2O + Phosphatidylglycerol dioctadec-11-enoyl => H+ + octadecenoate + 1-Acyl-sn-glycero-3-phosphoglycerol octadec-11-enoyl in the cytosol. Phospholipase A2 (phosphatidylglycerol, n-C18:1) (periplasm) (EC 3.1.1.4), no gene assigned.
- H2O + (2R)-2,3-bis(hexadecanoyloxy)propyl phosphate => Phosphate + (2S)-3-hydroxypropane-1,2-diyl dihexadecanoate in the cytosol. phosphatidate phosphatase (EC 3.1.3.4), no gene assigned.
- 1,2-Diacyl-sn-glycerol + CDPcholine => H+ + CMP + Lecithin in the cytosol. CDP-choline:1,2-diacyl-sn-glycerol cholinephosphotransferase (EC 2.7.8.2, 2.7.8.16), no gene assigned.
- H2O + 1,2-diacyl-sn-glycerol 3-phosphate => Phosphate + H+ + 1,2-Diacyl-sn-glycerol in the cytosol. 1,2-Diacyl-sn-glycerol 3-phosphate phosphohydrolase (EC 3.1.3.4), no gene assigned.
- 1,2-Diacyl-sn-glycerol + CMP-2-trimethylaminoethylphosphonate <=> H+ + CMP + Diacylglyceryl-2-trimethylaminoethylphosphonate in the cytosol. CMP-N-trimethyl-2-aminoethylphosphonate:1,2-diacylglycerol cholinephosphotransferase (EC 2.7.8.2, 2.7.8.16), no gene assigned.
- Acyl-CoA + 2-Acyl-sn-glycerol 3-phosphate => H+ + CoA + 1,2-diacyl-sn-glycerol 3-phosphate in the cytosol. Acyl-CoA:2-acyl-sn-glycerol-3-phosphate O-acyltransferase (EC 2.3.1.51), encoded by NZ_CP004387_1_8417_7716.
- Glycerol-3-phosphate + Acyl-CoA => CoA + 2-Acyl-sn-glycerol 3-phosphate in the cytosol. Acyl-CoA:sn-glycerol-3-phosphate 2-O-acyltransferase (EC 2.3.1.15), encoded by NZ_CP004387_1_2777676_2780045.
- H+ + Dodecanoyl-ACP + 1-dodecanoyl-sn-glycerol 3-phosphate => ACP + 1,2-didodecanoyl-sn-glycerol 3-phosphate in the cytosol. 1-tetradecanoyl-sn-glycerol 3-phosphate O-acyltransferase (n-C12:0) (EC 2.3.1.51), encoded by NZ_CP004387_1_8417_7716.
- H+ + Myristoyl-ACP + 1-tetradecanoyl-sn-glycerol 3-phosphate <=> ACP + 1,2-ditetradecanoyl-sn-glycerol 3-phosphate in the cytosol. 1-tetradecanoyl-sn-glycerol 3-phosphate O-acyltransferase (n-C14:0) (EC 2.3.1.51), encoded by NZ_CP004387_1_8417_7716.
- Glycerol-3-phosphate + Myristoyl-ACP <=> ACP + 1-tetradecanoyl-sn-glycerol 3-phosphate in the cytosol. glycerol-3-phosphate acyltransferase (C14:0) (EC 2.3.1.15), encoded by NZ_CP004387_1_2777676_2780045.
- H+ + Myristoyl-CoA + 1-tetradecanoyl-sn-glycerol 3-phosphate => CoA + 1,2-ditetradecanoyl-sn-glycerol 3-phosphate in the cytosol. myristoyl-1-acylglycerol-3-phosphate O-acyltransferase (EC 2.3.1.51), encoded by NZ_CP004387_1_8417_7716.
- H2O + 1,2-ditetradecanoyl-sn-glycerol 3-phosphate => Phosphate + H+ + 1,2-Diacyl-sn-glycerol ditetradecanoyl in the cytosol. Phosphatidate phosphatase (n-C14:0) (EC 3.1.3.4), no gene assigned.
- H2O + 1,2-ditetradecanoyl-sn-glycerol 3-phosphate => 2 H+ + Myristic acid + 1-tetradecanoyl-sn-glycerol 3-phosphate in the cytosol. Phospholipase A2 (phosphatidate, n-C14:0) (periplasm) (EC 3.1.1.4), no gene assigned.
- H2O + 1,2-didodecanoyl-sn-glycerol 3-phosphate => Phosphate + H+ + 1,2-Diacyl-sn-glycerol didodecanoyl in the cytosol. Phosphatidate phosphatase (n-C12:0) (EC 3.1.3.4), no gene assigned.
- H2O + 1,2-didodecanoyl-sn-glycerol 3-phosphate => 2 H+ + ddca + 1-dodecanoyl-sn-glycerol 3-phosphate in the cytosol. Phospholipase A2 (phosphatidate, n-C12:0) (periplasm) (EC 3.1.1.4), no gene assigned.
- Tetradecenoyl-ACP + 1-tetradec-7-enoyl-sn-glycerol 3-phosphate => ACP + 1,2-ditetradec-7-enoyl-sn-glycerol 3-phosphate in the cytosol. 1-tetradec-7-enoyl-sn-glycerol 3-phosphate O-acyltransferase (n-C14:1) (EC 2.3.1.51), encoded by NZ_CP004387_1_8417_7716.
- H2O + 1,2-ditetradec-7-enoyl-sn-glycerol 3-phosphate => Phosphate + H+ + 1,2-Diacyl-sn-glycerol ditetradec-7-enoyl in the cytosol. Phosphatidate phosphatase (n-C14:1) (EC 3.1.3.4), no gene assigned.
- H2O + 1,2-ditetradec-7-enoyl-sn-glycerol 3-phosphate => H+ + 1-tetradec-7-enoyl-sn-glycerol 3-phosphate + tetradecenoate in the cytosol. Phospholipase A2 (phosphatidate, n-C14:1) (periplasm) (EC 3.1.1.4), no gene assigned.
- Palmitoyl-ACP + 1-hexadecanoyl-sn-glycerol 3-phosphate => ACP + 1,2-dihexadecanoyl-sn-glycerol 3-phosphate in the cytosol. 1-hexadecanoyl-sn-glycerol 3-phosphate O-acyltransferase (n-C16:0) (EC 2.3.1.51), encoded by NZ_CP004387_1_8417_7716.
- H2O + 1,2-dihexadecanoyl-sn-glycerol 3-phosphate => Phosphate + H+ + 1,2-Diacyl-sn-glycerol dihexadecanoyl in the cytosol. Phosphatidate phosphatase (n-C16:0) (EC 3.1.3.4), no gene assigned.
- H2O + 1,2-dihexadecanoyl-sn-glycerol 3-phosphate => H+ + Palmitate + 1-hexadecanoyl-sn-glycerol 3-phosphate in the cytosol. Phospholipase A2 (phosphatidate, n-C16:0) (periplasm) (EC 3.1.1.4), no gene assigned.
- CoA + 1-hexadecanoyl-sn-glycerol 3-phosphate => H+ + Glycerol-3-phosphate + Palmitoyl-CoA in the cytosol. glycerol-3-phosphate: acyl-coa acyltransferase (16:0) (EC 2.3.1.15), encoded by NZ_CP004387_1_2777676_2780045.
- Glycerol-3-phosphate + Dodecanoyl-ACP => ACP + 1-dodecanoyl-sn-glycerol 3-phosphate in the cytosol. glycerol-3-phosphate acyltransferase (C12:0) (EC 2.3.1.15), encoded by NZ_CP004387_1_2777676_2780045.
- H+ + Glycerol-3-phosphate + Tetradecenoyl-ACP => ACP + 1-tetradec-7-enoyl-sn-glycerol 3-phosphate in the cytosol. glycerol-3-phosphate acyltransferase (C14:1) (EC 2.3.1.15), encoded by NZ_CP004387_1_2777676_2780045.
- H+ + Glycerol-3-phosphate + Palmitoyl-ACP => ACP + 1-hexadecanoyl-sn-glycerol 3-phosphate in the cytosol. glycerol-3-phosphate acyltransferase (C16:0) (EC 2.3.1.15), encoded by NZ_CP004387_1_2777676_2780045.
- Palmitoyl-CoA + 1-hexadecanoyl-sn-glycerol 3-phosphate => CoA + 1,2-dihexadecanoyl-sn-glycerol 3-phosphate in the cytosol. palmitoyl-1-acylglycerol-3-phosphate O-acyltransferase (EC 2.3.1.51), encoded by NZ_CP004387_1_8417_7716.
- H+ + Glycerol-3-phosphate + Hexadecenoyl-ACP => ACP + 1-hexadec-9-enoyl-sn-glycerol 3-phosphate in the cytosol. glycerol-3-phosphate acyltransferase (C16:1) (EC 2.3.1.15), encoded by NZ_CP004387_1_2777676_2780045.
- Hexadecenoyl-ACP + 1-hexadec-9-enoyl-sn-glycerol 3-phosphate => ACP + 1,2-dihexadec-9-enoyl-sn-glycerol 3-phosphate in the cytosol. 1-hexadec-7-enoyl-sn-glycerol 3-phosphate O-acyltransferase (n-C16:1) (EC 2.3.1.51), encoded by NZ_CP004387_1_8417_7716.
- H2O + 1,2-dihexadec-9-enoyl-sn-glycerol 3-phosphate => Phosphate + H+ + 1,2-Diacyl-sn-glycerol dihexadec-9-enoyl in the cytosol. Phosphatidate phosphatase (n-C16:1) (EC 3.1.3.4), no gene assigned.
- H2O + 1,2-dihexadec-9-enoyl-sn-glycerol 3-phosphate => H+ + 1-hexadec-9-enoyl-sn-glycerol 3-phosphate + hexadecenoate in the cytosol. Phospholipase A2 (phosphatidate, n-C16:1) (periplasm) (EC 3.1.1.4), no gene assigned.
- Glycerol-3-phosphate + Octadecanoyl-ACP => ACP + 1-octadecanoyl-sn-glycerol 3-phosphate in the cytosol. glycerol-3-phosphate acyltransferase (C18:0) (EC 2.3.1.15), encoded by NZ_CP004387_1_2777676_2780045.
- H+ + Octadecanoyl-ACP + 1-octadecanoyl-sn-glycerol 3-phosphate => ACP + 1,2-dioctadecanoyl-sn-glycerol 3-phosphate in the cytosol. 1-octadecanoyl-sn-glycerol 3-phosphate O-acyltransferase (n-C18:0) (EC 2.3.1.51), encoded by NZ_CP004387_1_8417_7716.
- H2O + 1,2-dioctadecanoyl-sn-glycerol 3-phosphate => Phosphate + H+ + 1,2-Diacyl-sn-glycerol dioctadecanoyl in the cytosol. Phosphatidate phosphatase (n-C18:0) (EC 3.1.3.4), no gene assigned.
- H2O + 1,2-dioctadecanoyl-sn-glycerol 3-phosphate => 2 H+ + 1-octadecanoyl-sn-glycerol 3-phosphate + ocdca in the cytosol. Phospholipase A2 (phosphatidate, n-C18:0) (periplasm) (EC 3.1.1.4), no gene assigned.
- H+ + strcoa + 1-octadecanoyl-sn-glycerol 3-phosphate => CoA + 1,2-dioctadecanoyl-sn-glycerol 3-phosphate in the cytosol. stearoyl-1-acylglycerol-3-phosphate O-acyltransferase (EC 2.3.1.51), encoded by NZ_CP004387_1_8417_7716.
- H+ + Glycerol-3-phosphate + Octadecenoyl-ACP => ACP + 1-octadec-11-enoyl-sn-glycerol 3-phosphate in the cytosol. glycerol-3-phosphate acyltransferase (C18:1) (EC 2.3.1.15), encoded by NZ_CP004387_1_2777676_2780045.
- Octadecenoyl-ACP + 1-octadec-11-enoyl-sn-glycerol 3-phosphate => ACP + 1,2-dioctadec-11-enoyl-sn-glycerol 3-phosphate in the cytosol. 1-octadec-7-enoyl-sn-glycerol 3-phosphate O-acyltransferase (n-C18:1) (EC 2.3.1.51), encoded by NZ_CP004387_1_8417_7716.
- H2O + 1,2-dioctadec-11-enoyl-sn-glycerol 3-phosphate => Phosphate + H+ + 1,2-Diacyl-sn-glycerol dioctadec-11-enoyl in the cytosol. Phosphatidate phosphatase (n-C18:1) (EC 3.1.3.4), no gene assigned.
- H2O + 1,2-dioctadec-11-enoyl-sn-glycerol 3-phosphate => H+ + 1-octadec-11-enoyl-sn-glycerol 3-phosphate + octadecenoate in the cytosol. Phospholipase A2 (phosphatidate, n-C18:1) (periplasm) (EC 3.1.1.4), no gene assigned.
- Glycerol-3-phosphate + Myristoyl-CoA => CoA + 1-tetradecanoyl-sn-glycerol 3-phosphate in the cytosol. myristoyl-glycerol-3-phosphate O-acyltransferase (EC 2.3.1.15), encoded by NZ_CP004387_1_2777676_2780045.
- Glycerol-3-phosphate + strcoa => CoA + 1-octadecanoyl-sn-glycerol 3-phosphate in the cytosol. acyl-CoA:sn-glycerol-3-phosphate 1-O-acyltransferase (EC 2.3.1.15), encoded by NZ_CP004387_1_2777676_2780045.
- Glycerol-3-phosphate + fa11coa => CoA + 1-isoheptadecanoyl-sn-glycerol 3-phosphate in the cytosol. isoheptadecanoyl-glycerol-3-phosphate O-acyltransferase (EC 2.3.1.15), encoded by NZ_CP004387_1_2777676_2780045.
- fa11coa + 1-isoheptadecanoyl-sn-glycerol 3-phosphate => H+ + CoA + 1,2-diisoheptadecanoyl-sn-glycerol 3-phosphate in the cytosol. isoheptadecanoyl-1-acylglycerol-3-phosphate O-acyltransferase (EC 2.3.1.51), encoded by NZ_CP004387_1_8417_7716.
- H2O + 1,2-diisoheptadecanoyl-sn-glycerol 3-phosphate => Phosphate + H+ + 1,2-Diisoheptadecanoyl-sn-glycerol in the cytosol. isoheptadecanoyl-phosphatidic acid phosphatase (EC 3.1.3.4), no gene assigned.
- Glycerol-3-phosphate + fa12coa => CoA + 1-anteisoheptadecanoyl-sn-glycerol 3-phosphate in the cytosol. anteisoheptadecanoyl-glycerol-3-phosphate O-acyltransferase (EC 2.3.1.15), encoded by NZ_CP004387_1_2777676_2780045.
- fa12coa + 1-anteisoheptadecanoyl-sn-glycerol 3-phosphate => H+ + CoA + 1,2-dianteisoheptadecanoyl-sn-glycerol 3-phosphate in the cytosol. anteisoheptadecanoyl-1-acylglycerol-3-phosphate O-acyltransferase (EC 2.3.1.51), encoded by NZ_CP004387_1_8417_7716.
- H2O + 1,2-dianteisoheptadecanoyl-sn-glycerol 3-phosphate => Phosphate + H+ + 1,2-Dianteisoheptadecanoyl-sn-glycerol in the cytosol. anteisoheptadecanoyl-phosphatidic acid phosphatase (EC 3.1.3.4), no gene assigned.
- Glycerol-3-phosphate + fa1coa => CoA + 1-isotetradecanoyl-sn-glycerol 3-phosphate in the cytosol. isotetradecanoyl-glycerol-3-phosphate O-acyltransferase (EC 2.3.1.15), encoded by NZ_CP004387_1_2777676_2780045.
- fa1coa + 1-isotetradecanoyl-sn-glycerol 3-phosphate => H+ + CoA + 1,2-diisotetradecanoyl-sn-glycerol 3-phosphate in the cytosol. isotetradecanoyl-1-acylglycerol-3-phosphate O-acyltransferase (EC 2.3.1.51), encoded by NZ_CP004387_1_8417_7716.
- H2O + 1,2-diisotetradecanoyl-sn-glycerol 3-phosphate => Phosphate + H+ + 1,2-Diisotetradecanoyl-sn-glycerol in the cytosol. isotetradecanoyl-phosphatidic acid phosphatase (EC 3.1.3.4), no gene assigned.
- Glycerol-3-phosphate + fa3coa => CoA + 1-isopentadecanoyl-sn-glycerol 3-phosphate in the cytosol. isopentadecanoyl-glycerol-3-phosphate O-acyltransferase (EC 2.3.1.15), encoded by NZ_CP004387_1_2777676_2780045.
- fa3coa + 1-isopentadecanoyl-sn-glycerol 3-phosphate => H+ + CoA + 1,2-diisopentadecanoyl-sn-glycerol 3-phosphate in the cytosol. isopentadecanoyl-1-acylglycerol-3-phosphate O-acyltransferase (EC 2.3.1.51), encoded by NZ_CP004387_1_8417_7716.
- H2O + 1,2-diisopentadecanoyl-sn-glycerol 3-phosphate => Phosphate + H+ + 1,2-Diisopentadecanoyl-sn-glycerol in the cytosol. isopentadecanoyl-phosphatidic acid phosphatase (EC 3.1.3.4), no gene assigned.
- Glycerol-3-phosphate + fa4coa => CoA + 1-anteisopentadecanoyl-sn-glycerol 3-phosphate in the cytosol. anteisopentadecanoyl-glycerol-3-phosphate O-acyltransferase (EC 2.3.1.15), encoded by NZ_CP004387_1_2777676_2780045.
- fa4coa + 1-anteisopentadecanoyl-sn-glycerol 3-phosphate => H+ + CoA + 1,2-dianteisopentadecanoyl-sn-glycerol 3-phosphate in the cytosol. anteisopentadecanoyl-1-acylglycerol-3-phosphate O-acyltransferase (EC 2.3.1.51), encoded by NZ_CP004387_1_8417_7716.
- H2O + 1,2-dianteisopentadecanoyl-sn-glycerol 3-phosphate => Phosphate + H+ + 1,2-Dianteisopentadecanoyl-sn-glycerol in the cytosol. anteisopentadecanoyl-phosphatidic acid phosphatase (EC 3.1.3.4), no gene assigned.
- Glycerol-3-phosphate + fa6coa => CoA + 1-isohexadecanoyl-sn-glycerol 3-phosphate in the cytosol. isohexadecanoyl-glycerol-3-phosphate O-acyltransferase (EC 2.3.1.15), encoded by NZ_CP004387_1_2777676_2780045.
- fa6coa + 1-isohexadecanoyl-sn-glycerol 3-phosphate => H+ + CoA + 1,2-diisohexadecanoyl-sn-glycerol 3-phosphate in the cytosol. isohexadecanoyl-1-acylglycerol-3-phosphate O-acyltransferase (EC 2.3.1.51), encoded by NZ_CP004387_1_8417_7716.
- H2O + 1,2-diisohexadecanoyl-sn-glycerol 3-phosphate => Phosphate + H+ + 1,2-Diisohexadecanoyl-sn-glycerol in the cytosol. isohexadecanoyl-phosphatidic acid phosphatase (EC 3.1.3.4), no gene assigned.

Genes: NZ_CP004387_1_8417_7716, NZ_CP004387_1_2777676_2780045